One subsystem of KB1 (AGStecher/OMM12-Resource), a genome-scale metabolic model of Enterococcus faecalis: 3 reactions and 1 gene.

reaction | equation | compartment | EC | gene rule | PMID
L-Glutamate:ammonia ligase (ADP-forming) | ATP + L-Glutamate + NH3 → Phosphate + H+ + ADP + L-Glutamine | cytosol | 6.3.1.2 | QQR12547_1 | -
glutamine synthetase, putative | ATP + NH3 + Undecaprenyl-diphospho-N-acetylmuramoyl-(N-acetylglucosamine)-L-alanyl-D-glutamyl-L-lysyl-D-alanyl-D-alanine → Phosphate + H+ + ADP + Undecaprenyl-diphospho-N-acetylmuramoyl-(N-acetylglucosamine)-L-alanyl-D-glutaminyl-L-lysyl-D-alanyl-D-alanine | cytosol | 6.3.1.2 | QQR12547_1 | -
glutamine synthetase, putative | ATP + NH3 + Undecaprenyl-diphospho-N-acetylmuramoyl--N-acetylglucosamine-L-ala-D-glu-meso-2-6-diaminopimeloyl-D-ala-D-ala → Phosphate + H+ + ADP + Undecaprenyl-diphospho-N-acetylmuramoyl-(N-acetylglucosamine)-L-alanyl-D-glutaminyl-meso-2,6-diaminopimeloyl-D-alanyl-D-alanine | cytosol | 6.3.1.2 | QQR12547_1 | -

Subsystem: ammonia assimilation cycle II